A KEGG organism pathway
Organism: Salmonella enterica subsp. enterica serovar Enteritidis P125109 (Prokaryotes > Bacteria > Enterobacteria > Salmonella)
The steps and any description are KEGG's general ones. This genome's genes are matched to them by orthology.

[Reaction sequence 1 (genes listed for only part of it)]
Step 1: L-Glutamate => 4-Aminobutanoate. Reaction R00261. No gene is listed for this step.
Step 2: 4-Aminobutanoate <=> Succinate semialdehyde. 4-Aminobutanoate + 2-Oxoglutarate <=> Succinate semialdehyde + L-Glutamate (R01648, EC 2.6.1.19). Catalysed by 4-aminobutyrate aminotransferase / (S)-3-amino-2-methylpropionate transaminase / 5-aminovalerate transaminase: gabT (SEN2636).
Step 3: Succinate semialdehyde => Succinate. Succinate semialdehyde + NAD+ + H2O <=> Succinate + NADH + H+ (R00713, EC 1.2.1.16, 1.2.1.24). Catalysed by succinate-semialdehyde dehydrogenase / glutarate-semialdehyde dehydrogenase: SEN4280, gabD (SEN2635); succinate-semialdehyde dehydrogenase: yneI (SEN1527). Alternatively: Succinate semialdehyde + NADP+ + H2O <=> Succinate + NADPH + H+ (R00714, EC 1.2.1.16, 1.2.1.79). Catalysed by succinate-semialdehyde dehydrogenase / glutarate-semialdehyde dehydrogenase: SEN4280, gabD; succinate-semialdehyde dehydrogenase: yneI.

[Further reactions]
  L-Glutamate <=> Ammonia + 2-Oxoglutarate. L-Glutamate + NAD+ + H2O <=> 2-Oxoglutarate + Ammonia + NADH + H+ (R00243, EC 1.4.1.3). Catalysed by glutamate dehydrogenase (NAD(P)+): SEN1242.
  L-Glutamate <=> Ammonia + 2-Oxoglutarate. L-Glutamate + NADP+ + H2O <=> 2-Oxoglutarate + Ammonia + NADPH + H+ (R00248, EC 1.4.1.13, 1.4.1.3, 1.4.1.4). Catalysed by glutamate dehydrogenase (NAD(P)+): SEN1242; glutamate dehydrogenase (NADP+): gdhA (SEN1744); glutamate synthase (NADPH) large chain: gltB (SEN3163); glutamate synthase (NADPH) small chain: gltD (SEN3164).
  L-Glutamine + 2-Oxoglutarate => L-Glutamate. 2 L-Glutamate + NADP+ <=> L-Glutamine + 2-Oxoglutarate + NADPH + H+ (R00114, EC 1.4.1.13). Catalysed by glutamate synthase (NADPH) large chain: gltB; glutamate synthase (NADPH) small chain: gltD.
  L-Glutamate => L-Glutamine. ATP + L-Glutamate + Ammonia <=> ADP + Orthophosphate + L-Glutamine (R00253, EC 6.3.1.2). Catalysed by glutamine synthetase: glnA (SEN3795).
  L-Glutamine => Ammonia + L-Glutamate. L-Glutamine + H2O <=> L-Glutamate + Ammonia (R00256, EC 3.5.1.2, 6.3.5.5). Catalysed by glutaminase: yneH (SEN1526); carbamoyl-phosphate synthase large subunit: carB (SEN0067); carbamoyl-phosphate synthase small subunit: carA (SEN0066).
  L-Glutamine => Carbamoyl phosphate. 2 ATP + L-Glutamine + HCO3- + H2O <=> 2 ADP + Orthophosphate + L-Glutamate + Carbamoyl phosphate (R00575, EC 6.3.5.5). Catalysed by carbamoyl-phosphate synthase large subunit: carB; carbamoyl-phosphate synthase small subunit: carA.
  2-Oxoglutaramate => 2-Oxoglutarate. 2-Oxoglutaramate + H2O <=> 2-Oxoglutarate + Ammonia (R00269, EC 3.5.1.3). Catalysed by omega-amidase: yafV (SEN0291).
  L-Glutamine => D-Glucosamine 6-phosphate. L-Glutamine + D-Fructose 6-phosphate <=> L-Glutamate + D-Glucosamine 6-phosphate (R00768, EC 2.6.1.16). Catalysed by glutamine---fructose-6-phosphate transaminase (isomerizing): glmS (SEN3675).
  L-Glutamine => 5-Phosphoribosylamine. 5-Phosphoribosylamine + Diphosphate + L-Glutamate <=> L-Glutamine + 5-Phospho-alpha-D-ribose 1-diphosphate + H2O (R01072, EC 2.4.2.14). Catalysed by amidophosphoribosyltransferase: purF (SEN2344).
  (S)-1-Pyrroline-5-carboxylate <=> L-Glutamate. (S)-1-Pyrroline-5-carboxylate + NAD+ + 2 H2O <=> L-Glutamate + NADH + H+ (R00707, EC 1.2.1.88). Catalysed by RHH-type transcriptional regulator, proline utilization regulon repressor / proline dehydrogenase / delta 1-pyrroline-5-carboxylate dehydrogenase: SEN0986A.
  (S)-1-Pyrroline-5-carboxylate <=> L-Glutamate. (S)-1-Pyrroline-5-carboxylate + NADP+ + 2 H2O <=> L-Glutamate + NADPH + H+ (R00708, EC 1.2.1.88). Catalysed by RHH-type transcriptional regulator, proline utilization regulon repressor / proline dehydrogenase / delta 1-pyrroline-5-carboxylate dehydrogenase: SEN0986A.
  L-Alanine <=> Pyruvate. L-Alanine + 2-Oxoglutarate <=> Pyruvate + L-Glutamate (R00258, EC 2.6.1.2). Catalysed by alanine-synthesizing transaminase: yfbQ (SEN2313).
  2-Oxosuccinamate => Oxaloacetate. 2-Oxosuccinamate + H2O <=> Oxaloacetate + Ammonia (R00348, EC 3.5.1.3). Catalysed by omega-amidase: yafV.
  L-Aspartate <=> Oxaloacetate. L-Aspartate + 2-Oxoglutarate <=> Oxaloacetate + L-Glutamate (R00355, EC 2.6.1.1). Catalysed by aspartate aminotransferase: aspC (SEN0902).
  L-Aspartate => Oxaloacetate. L-Aspartate + H2O + Oxygen <=> Oxaloacetate + Ammonia + Hydrogen peroxide (R00357, EC 1.4.3.16). Catalysed by L-aspartate oxidase: nadB (SEN2568).
  L-Aspartate => L-Asparagine. ATP + L-Aspartate + Ammonia <=> AMP + Diphosphate + L-Asparagine (R00483, EC 6.3.1.1). Catalysed by aspartate--ammonia ligase: asnA (SEN3691).
  L-Asparagine => L-Aspartate. L-Asparagine + H2O <=> L-Aspartate + Ammonia (R00485, EC 3.5.1.1). Catalysed by L-asparaginase: ansA (SEN1749), ansB (SEN2949), SEN3421; L-asparaginase / beta-aspartyl-peptidase: ybiK (SEN0793).
  L-Aspartate => Fumarate. L-Aspartate <=> Fumarate + Ammonia (R00490, EC 4.3.1.1). Catalysed by aspartate ammonia-lyase: aspA (SEN4096).
  L-Aspartate <=> D-Aspartate (R00491, EC 5.1.1.13). Catalysed by aspartate racemase: SEN4271.
  L-Aspartate <=> L-Asparagine. ATP + L-Aspartate + L-Glutamine + H2O <=> AMP + Diphosphate + L-Asparagine + L-Glutamate (R00578, EC 6.3.5.4). Catalysed by asparagine synthase (glutamine-hydrolysing): asnB (SEN0644).
  L-Aspartate => N6-(1,2-Dicarboxyethyl)-AMP. GTP + IMP + L-Aspartate <=> GDP + Orthophosphate + N6-(1,2-Dicarboxyethyl)-AMP (R01135, EC 6.3.4.4). Catalysed by adenylosuccinate synthase: purA (SEN4132).
  N6-(1,2-Dicarboxyethyl)-AMP => Fumarate. N6-(1,2-Dicarboxyethyl)-AMP <=> Fumarate + AMP (R01083, EC 4.3.2.2). Catalysed by adenylosuccinate lyase: purB (SEN1817).
  L-Aspartate => N-Carbamoyl-L-aspartate. Carbamoyl phosphate + L-Aspartate <=> Orthophosphate + N-Carbamoyl-L-aspartate (R01397, EC 2.1.3.2). Catalysed by aspartate carbamoyltransferase catalytic subunit: pyrB (SEN4211); aspartate carbamoyltransferase regulatory subunit: pyrI (SEN4210).
  L-Aspartate => N-(L-Arginino)succinate. ATP + L-Citrulline + L-Aspartate <=> AMP + Diphosphate + N-(L-Arginino)succinate (R01954, EC 6.3.4.5). Catalysed by argininosuccinate synthase: argG (SEN3124).
  N-(L-Arginino)succinate => Fumarate. N-(L-Arginino)succinate <=> Fumarate + L-Arginine (R01086, EC 4.3.2.1). Catalysed by argininosuccinate lyase: argH (SEN3918).

Name of this pathway: Alanine, aspartate and glutamate metabolism - Salmonella enterica subsp. enterica serovar Enteritidis P125109
KEGG pathway set00250
Class: Metabolism > Amino acid metabolism
